Purine catabolism in Lachnoclostridium nov ERR1022434
Subsystem of AGORA2 Lachnoclostridium nov ERR1022434, a genome-scale metabolic model of Lachnoclostridium nov ERR1022434, version 2.01. It holds 10 reactions and 7 genes.
Reactions are grouped by the subsystem they have in other AGORA2 strains.

1. 5aizc decarboxylase (5AIZCDC), EC 4.1.1.21
   5-amino-1-(5-phospho-D-ribosyl)imidazole-4-carboxylate + H+ → 5-amino-1-(5-phospho-D-ribosyl)imidazole + CO2  (cytoplasm)
   Genes: (unknown gene and ERR1022434.contigs.RAST.CDS.1000) or ERR1022434.contigs.RAST.CDS.1000

2. adenosine hydrolase (ADNUC), EC 3.2.2.8
   Adenosine + H2O → Adenine + D-ribose  (cytoplasm)
   Genes: ERR1022434.contigs.RAST.CDS.3292

3. Purine-Nucleoside Phosphorylase (Deoxyadenosine) (PUNP2), EC 2.4.2.1
   2-deoxyadenosine + phosphate ⇌ 2-Deoxy-D-ribose 1-phosphate + Adenine  (cytoplasm)
   Genes: ERR1022434.contigs.RAST.CDS.2404

4. Purine-Nucleoside Phosphorylase (Deoxyguanosine) (PUNP4), EC 2.4.2.1, 2.4.2.4
   Deoxyguanosine + phosphate ⇌ 2-Deoxy-D-ribose 1-phosphate + Guanine  (cytoplasm)
   Genes: ERR1022434.contigs.RAST.CDS.2404

5. Purine-Nucleoside Phosphorylase (Deoxyinosine) (PUNP6), EC 2.4.2.1, 2.4.2.4
   Deoxyinosine + phosphate ⇌ 2-Deoxy-D-ribose 1-phosphate + Hypoxanthine  (cytoplasm)
   Genes: ERR1022434.contigs.RAST.CDS.2404

6. Purine-Nucleoside Phosphorylase (Inosine) (PUNP5), EC 2.4.2.1, 2.4.2.15
   Inosine + phosphate ⇌ Hypoxanthine + alpha-D-Ribose 1-phosphate  (cytoplasm)
   Genes: ERR1022434.contigs.RAST.CDS.2404

7. Purine-Nucleoside Phosphorylase (Guanosine) (PUNP3), EC 2.4.2.1, 2.4.2.15
   Guanosine + phosphate ⇌ Guanine + alpha-D-Ribose 1-phosphate  (cytoplasm)
   Genes: ERR1022434.contigs.RAST.CDS.2404

8. 5-Nucleotidase (IMP) (NTD11), EC 3.1.3.5, 3.1.3.99
   H2O + IMP → Inosine + phosphate  (cytoplasm)
   Genes: ERR1022434.contigs.RAST.CDS.468

9. Xanthine phosphoribosyltransferase, reversible (XPPTr), EC 2.4.2.22, 2.4.2.8
   Diphosphate + Xanthosine 5-phosphate ⇌ 5-Phospho-alpha-D-ribose 1-diphosphate + Xanthine  (cytoplasm)
   Genes: ERR1022434.contigs.RAST.CDS.282 or ERR1022434.contigs.RAST.CDS.1332

10. Xanthine:NAD+ Oxidoreductase (r0502), EC 1.17.1.4
   H2O + NAD+ + Xanthine → H+ + NADH + Urate  (cytoplasm)
   Genes: unknown gene and ERR1022434.contigs.RAST.CDS.1337 and unknown gene

Genes: ERR1022434.contigs.RAST.CDS.1000, ERR1022434.contigs.RAST.CDS.3292, ERR1022434.contigs.RAST.CDS.468, ERR1022434.contigs.RAST.CDS.2404, ERR1022434.contigs.RAST.CDS.282, ERR1022434.contigs.RAST.CDS.1332, ERR1022434.contigs.RAST.CDS.1337